Drug metabolism - other enzymes in Gardnerella vaginalis JCP8151B
Subsystem of 1261068.4 (emmamglass/Gardnerella_Pangenome), a genome-scale metabolic model of Gardnerella vaginalis JCP8151B. It holds 6 reactions and 5 genes.
The model file names no subsystems; reactions are grouped by the subsystem or pathway that their identifiers have in BiGG, VMH, KEGG or MetaCyc, so a group may be only a fragment of its pathway.
Identifiers like psyt:DSAG12_03462 are KEGG genes, often of other species, which seem to stand in for this genome's matching genes.

- 5-FU + Ribose 1-phosphate -> 5-Fluorouridine + Phosphate in the cytosol. 5-fluorouridine:phosphate alpha-D-ribosyltransferase (EC 2.4.2.3), encoded by psyt:DSAG12_03462.
- 6-Methylmercaptopurine + PRPP <-> 6-Methylthioinosine-5'-monophosphate + PPi + H+ in the cytosol. 6-Methylthiopurine 5'-Monophosphate Ribonucleotide:Diphosphate Phospho-D-Ribosyltransferase (EC 2.4.2.8), encoded by gvg:HMPREF0421_20441.
- Mercaptopurine + PRPP <-> 6-Thioinosine 5'-monophosphate + PPi + H+ in the cytosol. 6-Thioinosine 5'-Monophosphate:Diphosphate Phospho-D-Ribosyltransferase (EC 2.4.2.8), encoded by gvg:HMPREF0421_20441.
- 6-Thioinosine 5'-monophosphate + H2O + NAD <-> 6-Thioxanthine 5'-monophosphate + NADH + H+ in the cytosol. 6-thioinosine 5'-monophosphate:NAD+ oxidoreductase (EC 1.1.1.205), encoded by gvh:HMPREF9231_0768 or gvg:HMPREF0421_20943.
- 6-Thioxanthine 5'-monophosphate + H2O + ATP + L-Glutamine <-> 6-Thioguanosine monophosphate + PPi + AMP + L-Glutamate + 3 H+ in the cytosol. 6-Thioxanthine 5'-Monophosphate:L-Glutamine Amido-Ligase (Amp-Forming) (EC 6.3.5.2), encoded by gvh:HMPREF9231_0973.
- Thioguanine + PRPP <-> PPi + H+ + 6-Thioguanosine monophosphate in the cytosol. 6-Thioguanosine Monophosphate:Diphosphate Phospho-D-Ribosyltransferase (EC 2.4.2.8), encoded by gvg:HMPREF0421_20441.

Genes: gvh:HMPREF9231_0973, psyt:DSAG12_03462, gvh:HMPREF9231_0768, gvg:HMPREF0421_20943, gvg:HMPREF0421_20441